Cardiolipin Biosynthesis CL(18:0/22:5(7Z,10Z,13Z,16Z,19Z)/22:5(7Z,10Z,13Z,16Z,19Z)/18:2(9Z,12Z)) (SMP0078569, PW079585)

Organism: Bos taurus
Category: Metabolic

Reactions:
1. NADH + Dihydroxyacetone phosphate + Hydrogen Ion => NAD + Glycerol 3-phosphate; catalysed by Glycerol-3-phosphate dehydrogenase [NAD(+)], cytoplasmic (GPD1)
2. Stearoyl-CoA + Glycerol 3-phosphate => Coenzyme A + LPA(18:0/0:0); catalysed by Dihydroxyacetone phosphate acyltransferase (GNPAT)
3. Clupanodonoyl-CoA + LPA(18:0/0:0) => Coenzyme A + PA(18:0/22:5(7Z,10Z,13Z,16Z,19Z)); catalysed by 1-acyl-sn-glycerol-3-phosphate acyltransferase delta (AGPAT4)
4. Transport: PA(18:0/22:5(7Z,10Z,13Z,16Z,19Z)) [Mitochondrial Outer Membrane] => PA(18:0/22:5(7Z,10Z,13Z,16Z,19Z)) [Mitochondrial Inner Membrane]
5. PA(18:0/22:5(7Z,10Z,13Z,16Z,19Z)) + Cytidine triphosphate => CDP-DG(18:0/22:5(7Z,10Z,13Z,16Z,19Z)) + Pyrophosphate; catalysed by Phosphatidate cytidylyltransferase 2 (CDS2); EC 2.7.7.41
6. CDP-DG(18:0/22:5(7Z,10Z,13Z,16Z,19Z)) + Glycerol 3-phosphate => Cytidine monophosphate + PGP(18:0/22:5(7Z,10Z,13Z,16Z,19Z)); catalysed by CDP-diacylglycerol--glycerol-3-phosphate 3-phosphatidyltransferase, mitochondrial (PGS1); EC 2.7.8.5
7. Water + PGP(18:0/22:5(7Z,10Z,13Z,16Z,19Z)) => PG(18:0/22:5(7Z,10Z,13Z,16Z,19Z)) + Phosphate; catalysed by Protein tyrosine phosphatase, mitochondrial 1 (PTPMT1)
8. PG(18:0/22:5(7Z,10Z,13Z,16Z,19Z)) + CDP-DG(22:5(7Z,10Z,13Z,16Z,19Z)/18:2(9Z,12Z)) => Cytidine monophosphate + CL(18:0/22:5(7Z,10Z,13Z,16Z,19Z)/22:5(7Z,10Z,13Z,16Z,19Z)/18:2(9Z,12Z)); catalysed by CRLS1 protein (CRLS1)

Linked pathways:
Glycolysis via Dihydroxyacetone phosphate

Proteins:
Glycerol-3-phosphate dehydrogenase [NAD(+)], cytoplasmic (GPD1, Q5EA88); Phosphatidate cytidylyltransferase 2 (CDS2, A0JNC1); Dihydroxyacetone phosphate acyltransferase (GNPAT, A4IF87); CDP-diacylglycerol--glycerol-3-phosphate 3-phosphatidyltransferase, mitochondrial (PGS1, Q2KJ28); CRLS1 protein (CRLS1, A5PJS7); Protein tyrosine phosphatase, mitochondrial 1 (PTPMT1, Q2NKZ7); 1-acyl-sn-glycerol-3-phosphate acyltransferase delta (AGPAT4, Q5E9R2)

Metabolites:
CDP-DG(18:0/22:5(7Z,10Z,13Z,16Z,19Z)); CDP-DG(22:5(7Z,10Z,13Z,16Z,19Z)/18:2(9Z,12Z)); CL(18:0/22:5(7Z,10Z,13Z,16Z,19Z)/22:5(7Z,10Z,13Z,16Z,19Z)/18:2(9Z,12Z)); Clupanodonoyl-CoA; Coenzyme A; Cytidine monophosphate; Cytidine triphosphate; Dihydroxyacetone phosphate; Glycerol 3-phosphate; Hydrogen Ion; LPA(18:0/0:0); NAD; NADH; PA(18:0/22:5(7Z,10Z,13Z,16Z,19Z)); PG(18:0/22:5(7Z,10Z,13Z,16Z,19Z)); PGP(18:0/22:5(7Z,10Z,13Z,16Z,19Z)); Phosphate; Pyrophosphate; Stearoyl-CoA; Water

Summary:
Cardiolipin (CL) is an important component of the inner mitochondrial membrane where it constitutes about 20% of the total lipid composition. It is essential for the optimal function of numerous enzymes that are involved in mitochondrial energy metabolism. (Wikipedia) Cardiolipin biosynthesis occurs mainly in the mitochondria, but there also exists an alternative synthesis route for CDP-diacylglycerol that takes place in the endoplasmic reticulum. This second route may supplement this pathway. All membrane-localized enzymes are coloured dark green in the image. First, dihydroxyacetone phosphate (or glycerone phosphate) from glycolysis is used by the cytosolic enzyme glycerol-3-phosphate dehydrogenase [NAD(+)] to synthesize sn-glycerol 3-phosphate. Second, the mitochondrial outer membrane enzyme glycerol-3-phosphate acyltransferase esterifies an acyl-group to the sn-1 position of sn-glycerol 3-phosphate to form 1-acyl-sn-glycerol 3-phosphate (lysophosphatidic acid or LPA). Third, the enzyme 1-acyl-sn-glycerol-3-phosphate acyltransferase converts LPA into phosphatidic acid (PA or 1,2-diacyl-sn-glycerol 3-phosphate) by esterifying an acyl-group to the sn-2 position of the glycerol backbone. PA is then transferred to the inner mitochondrial membrane to continue cardiolipin synthesis. Fourth, magnesium-dependent phosphatidate cytidylyltransferase catalyzes the conversion of PA into CDP-diacylglycerol. Fifth, CDP-diacylglycerol--glycerol-3-phosphate 3-phosphatidyltransferase synthesizes phosphatidylglycerophosphate (PGP). Sixth, phosphatidylglycerophosphatase and protein-tyrosine phosphatase dephosphorylates PGP to form phosphatidylglycerol (PG). Last, cardiolipin synthase catalyzes the synthesis of cardiolipin by transferring a phosphatidyl group from a second CDP-diacylglycerol to PG. It requires a divalent metal cation cofactor.